Transport: carboxyzome in an organism or community that the file does not name
Subsystem of iDT1294Photo (wasd-2025/PNSB), a genome-scale metabolic model of an organism or community that the file does not name. It holds 7 reactions.
The model file names no subsystems; reactions are grouped by the subsystem or pathway that their identifiers have in BiGG, VMH, KEGG or MetaCyc, so a group may be only a fragment of its pathway.

reaction | equation | compartment | EC | gene rule | PMID
O2tcx: Oxygen transport into the carboxyzome via diffusion | O2 (o2_c_u) -> O2 (o2_cx_c_u) | unknown | - | - | -
RB15BPtcx: Ribulose-1,5-bisphosphatase transport into the carboxyzome | D-Ribulose 1,5-bisphosphate (rb15bp_c_u) -> D-Ribulose 1,5-bisphosphate (rb15bp_cx_c_u) | unknown | - | - | -
3PGtcx: 3-phosphoglycerate transport out of the carboxyzome | 3-Phospho-D-glycerate (3pg_cx_c_u) -> 3-Phospho-D-glycerate (3pg_c_u) | unknown | - | - | -
Htcx: Proton transport to carboxysome via diffusion | H+ (h_c_u) <-> H+ (h_cx_c_u) | unknown | - | - | -
HCO3tcx: Bicarbonate transport to carboxyzome | Bicarbonate (hco3_c_u) -> Bicarbonate (hco3_cx_c_u) | unknown | - | - | -
2PGLYCtcx: 2-phosphoglycolate transport out of the carboxyzome | 2-Phosphoglycolate (2pglyc_cx_c_u) -> 2-Phosphoglycolate (2pglyc_c_u) | unknown | - | - | -
H2Otcx: H2O transport into CAX (diffusion) | H2O (h2o_c_u) <-> H2O (h2o_cx_c_u) | unknown | - | - | -